Pathway: Biosynthesis of cofactors - Endosymbiont of unidentified scaly snail isolate Monju (part 2 of 2)
KEGG pathway enm01240
Organism: Endosymbiont of unidentified scaly snail isolate Monju (Prokaryotes > Bacteria > other Gammaproteobacteria > unclassified Gammaproteobacteria)
The steps and any description are KEGG's general ones. This genome's genes are matched to them by orthology.

Glutathione biosynthesis, glutamate => glutathione (module M00118, complete in this genome)
Step 2: gamma-L-Glutamyl-L-cysteine => Glutathione. ATP + gamma-L-Glutamyl-L-cysteine + Glycine <=> ADP + Orthophosphate + Glutathione (R00497, EC 6.3.2.3). Catalysed by glutathione synthase: gshB (EBS_1900).

Ubiquinone biosynthesis, prokaryotes, chorismate (+ polyprenyl-PP) => ubiquinol (module M00117, partly present)
Step 1: Chorismate <=> 4-Hydroxybenzoate. 4-Hydroxybenzoate + Pyruvate <=> Chorismate (R01302, EC 4.1.3.40). Catalysed by chorismate lyase: ubiC (EBS_0229).
Step 2: 4-Hydroxybenzoate + all-trans-Polyprenyl diphosphate => 4-Hydroxy-3-polyprenylbenzoate. all-trans-Polyprenyl diphosphate + 4-Hydroxybenzoate <=> 4-Hydroxy-3-polyprenylbenzoate + Diphosphate (R05000, EC 2.5.1.39). Catalysed by 4-hydroxybenzoate polyprenyltransferase: ubiA (EBS_0230).
Step 3: 4-Hydroxy-3-polyprenylbenzoate => 2-Polyprenylphenol. 2-Polyprenylphenol + CO2 <=> 4-Hydroxy-3-polyprenylbenzoate (R04985, EC 4.1.1.98). Catalysed by 4-hydroxy-3-polyprenylbenzoate decarboxylase: ubiD (EBS_0094); flavin prenyltransferase: ubiX (EBS_0554).
Step 4: 2-Polyprenylphenol => 2-Polyprenyl-6-hydroxyphenol. 2-Polyprenylphenol + NADPH + H+ + Oxygen <=> 2-Polyprenyl-6-hydroxyphenol + NADP+ + H2O (R08768, EC 1.14.13.240). Catalysed by 2-polyprenylphenol 6-hydroxylase: ubiF (EBS_2333).
Step 5: 2-Polyprenyl-6-hydroxyphenol => 2-Polyprenyl-6-methoxyphenol. 2-Polyprenyl-6-hydroxyphenol + S-Adenosyl-L-methionine <=> 2-Polyprenyl-6-methoxyphenol + S-Adenosyl-L-homocysteine (R08769, EC 2.1.1.222). Catalysed by 2-polyprenyl-6-hydroxyphenyl methylase / 3-demethylubiquinone-9 3-methyltransferase: ubiG (EBS_1312).
Step 6: 2-Polyprenyl-6-methoxyphenol => 2-Methoxy-6-all-trans-polyprenyl-1,4-benzoquinol. Reaction R12658. No gene is listed for this step.
Step 7: 2-Methoxy-6-all-trans-polyprenyl-1,4-benzoquinol => 5-Methoxy-2-methyl-3-(all-trans-polyprenyl)benzene-1,4-diol. S-Adenosyl-L-methionine + 2-Methoxy-6-all-trans-polyprenyl-1,4-benzoquinol <=> S-Adenosyl-L-homocysteine + 5-Methoxy-2-methyl-3-(all-trans-polyprenyl)benzene-1,4-diol (R09737, EC 2.1.1.201). Catalysed by demethylmenaquinone methyltransferase / 2-methoxy-6-polyprenyl-1,4-benzoquinol methylase: ubiE (EBS_0045).
Step 8: 5-Methoxy-2-methyl-3-(all-trans-polyprenyl)benzene-1,4-diol => 3-Demethylubiquinol. 5-Methoxy-2-methyl-3-(all-trans-polyprenyl)benzene-1,4-diol + Reduced acceptor + Oxygen <=> 3-Demethylubiquinol + Acceptor + H2O (R12067, EC 1.14.99.60). Catalysed by 3-demethoxyubiquinol 3-hydroxylase: EBS_2346.
Step 9: 3-Demethylubiquinol => Ubiquinol. S-Adenosyl-L-methionine + 3-Demethylubiquinol <=> S-Adenosyl-L-homocysteine + Ubiquinol (R12657, EC 2.1.1.64). Catalysed by 2-polyprenyl-6-hydroxyphenyl methylase / 3-demethylubiquinone-9 3-methyltransferase: ubiG.

Ubiquinone biosynthesis, O2-independent, prokaryotes, chorismate (+ polyprenyl-PP) => ubiquinol (module M00989, partly present)
Step 1: Chorismate <=> 4-Hydroxybenzoate. Reaction R01302 (ubiC), as in step 1 of module M00117.
Step 2: 4-Hydroxybenzoate + all-trans-Polyprenyl diphosphate => 4-Hydroxy-3-polyprenylbenzoate. Reaction R05000 (ubiA), as in step 2 of module M00117.
Step 3: 4-Hydroxy-3-polyprenylbenzoate => 2-Polyprenylphenol. Reaction R04985 (ubiD, ubiX), as in step 3 of module M00117.
Step 4: 2-Polyprenylphenol => 2-Polyprenyl-6-hydroxyphenol. 2-Polyprenylphenol + Prephenate + Acceptor <=> 2-Polyprenyl-6-hydroxyphenol + Phenylpyruvate + CO2 + Reduced acceptor (R13439, EC 1.97.1.15). Catalysed by 2-(all-trans-polyprenyl)phenol 6-hydroxylase (prephenate) UbiU: EBS_0367.
Step 5: 2-Polyprenyl-6-hydroxyphenol => 2-Polyprenyl-6-methoxyphenol. Reaction R08769 (ubiG), as in step 5 of module M00117.
Step 6: 2-Polyprenyl-6-methoxyphenol => 2-Methoxy-6-all-trans-polyprenyl-1,4-benzoquinol. 2-Polyprenyl-6-methoxyphenol + Prephenate + Acceptor <=> 2-Methoxy-6-all-trans-polyprenyl-1,4-benzoquinol + Phenylpyruvate + CO2 + Reduced acceptor (R13440, EC 1.97.1.15). Catalysed by 2-(all-trans-polyprenyl)phenol 6-hydroxylase (prephenate) UbiU: EBS_0367.
Step 7: 2-Methoxy-6-all-trans-polyprenyl-1,4-benzoquinol => 5-Methoxy-2-methyl-3-(all-trans-polyprenyl)benzene-1,4-diol. Reaction R09737 (ubiE), as in step 7 of module M00117.
Step 8: 5-Methoxy-2-methyl-3-(all-trans-polyprenyl)benzene-1,4-diol => 3-Demethylubiquinol. 5-Methoxy-2-methyl-3-(all-trans-polyprenyl)benzene-1,4-diol + Prephenate + Acceptor <=> 3-Demethylubiquinol + Phenylpyruvate + CO2 + Reduced acceptor (R13441, EC 1.97.1.15). Catalysed by 2-(all-trans-polyprenyl)phenol 6-hydroxylase (prephenate) UbiU: EBS_0367.
Step 9: 3-Demethylubiquinol => Ubiquinol. Reaction R12657 (ubiG), as in step 9 of module M00117.

De novo pyrimidine biosynthesis, glutamine (+ PRPP) => UMP (module M00051, partly present)
Step 1: L-Glutamine => Carbamoyl phosphate. 2 ATP + L-Glutamine + HCO3- + H2O <=> 2 ADP + Orthophosphate + L-Glutamate + Carbamoyl phosphate (R00575, EC 6.3.5.5). Catalysed by carbamoyl-phosphate synthase large subunit: EBS_1513; carbamoyl-phosphate synthase small subunit: carA (EBS_1514).
Step 2: Carbamoyl phosphate => N-Carbamoyl-L-aspartate. Carbamoyl phosphate + L-Aspartate <=> Orthophosphate + N-Carbamoyl-L-aspartate (R01397, EC 2.1.3.2). Catalysed by aspartate carbamoyltransferase catalytic subunit: pyrB (EBS_1906).
Step 3: N-Carbamoyl-L-aspartate => (S)-Dihydroorotate. (S)-Dihydroorotate + H2O <=> N-Carbamoyl-L-aspartate (R01993, EC 3.5.2.3). Catalysed by dihydroorotase: EBS_1802, EBS_1907.
Step 4: (S)-Dihydroorotate => Orotate. (S)-Dihydroorotate + NAD+ <=> Orotate + H+ + NADH (R01869, EC 1.3.1.14). Catalysed by dihydroorotate dehydrogenase electron transfer subunit: pyrDII (EBS_0309); dihydroorotate dehydrogenase (NAD+) catalytic subunit: pyrD (EBS_0029).
Step 5: Orotate + 5-Phospho-alpha-D-ribose 1-diphosphate => Orotidine 5'-phosphate. Orotidine 5'-phosphate + Diphosphate <=> Orotate + 5-Phospho-alpha-D-ribose 1-diphosphate (R01870, EC 2.4.2.10). Catalysed by orotate phosphoribosyltransferase: pyrE (EBS_0297).
Step 6: Orotidine 5'-phosphate => UMP. Orotidine 5'-phosphate <=> UMP + CO2 (R00965, EC 4.1.1.23). Catalysed by orotidine-5'-phosphate decarboxylase: pyrF (EBS_1085).

Thiamine biosynthesis, prokaryotes, AIR (+ DXP/glycine) => TMP/TPP (module M00895, partly present)
Step 1: Sulfur-carrier protein => Adenylyl-[sulfur-carrier protein]. Reaction R07459. No gene is listed for this step.
Step 2: Adenylyl-[sulfur-carrier protein] => Thiocarboxy-[sulfur-carrier protein]. Reaction R07461. No gene is listed for this step.
Step 3: New starting compound: Glycine => Iminoglycine. Glycine + Oxygen <=> Iminoglycine + Hydrogen peroxide (R07463, EC 1.4.3.19). Catalysed by glycine oxidase: thiO (EBS_1800).
Step 4: 1-Deoxy-D-xylulose 5-phosphate + Iminoglycine + Thiocarboxy-[sulfur-carrier protein] => 2-[(2R,5Z)-2-Carboxy-4-methylthiazol-5(2H)-ylidene]ethyl phosphate. 1-Deoxy-D-xylulose 5-phosphate + Iminoglycine + Thiocarboxy-[sulfur-carrier protein] <=> 2-[(2R,5Z)-2-Carboxy-4-methylthiazol-5(2H)-ylidene]ethyl phosphate + Sulfur-carrier protein + 2 H2O (R10247, EC 2.8.1.10). Catalysed by thiazole synthase: thiG (EBS_2176).
Step 5: 2-[(2R,5Z)-2-Carboxy-4-methylthiazol-5(2H)-ylidene]ethyl phosphate => 2-(2-Carboxy-4-methylthiazol-5-yl)ethyl phosphate. Reaction R09977. No gene is listed for this step.
Step 6: New starting compound: Aminoimidazole ribotide => 4-Amino-2-methyl-5-(phosphooxymethyl)pyrimidine. Aminoimidazole ribotide + S-Adenosyl-L-methionine <=> 4-Amino-2-methyl-5-(phosphooxymethyl)pyrimidine + 5'-Deoxyadenosine + L-Methionine + Formate + CO (R03472, EC 4.1.99.17). Catalysed by phosphomethylpyrimidine synthase: thiC (EBS_1929).
Step 7: 4-Amino-2-methyl-5-(phosphooxymethyl)pyrimidine => 4-Amino-5-hydroxymethyl-2-methylpyrimidine diphosphate. ATP + 4-Amino-2-methyl-5-(phosphooxymethyl)pyrimidine <=> ADP + 4-Amino-5-hydroxymethyl-2-methylpyrimidine diphosphate (R04509, EC 2.7.4.7). Catalysed by hydroxymethylpyrimidine/phosphomethylpyrimidine kinase: thiD (EBS_2048).
Step 8: 4-Amino-5-hydroxymethyl-2-methylpyrimidine diphosphate + 2-(2-Carboxy-4-methylthiazol-5-yl)ethyl phosphate => Thiamin monophosphate. 4-Amino-5-hydroxymethyl-2-methylpyrimidine diphosphate + 2-(2-Carboxy-4-methylthiazol-5-yl)ethyl phosphate <=> Thiamin monophosphate + Diphosphate + CO2 (R10712, EC 2.5.1.3). Catalysed by thiamine-phosphate pyrophosphorylase: thiE (EBS_2049).
Step 9: Thiamin monophosphate => Thiamin diphosphate. ATP + Thiamin monophosphate <=> ADP + Thiamin diphosphate (R00617, EC 2.7.4.16). Catalysed by thiamine-monophosphate kinase: thiL (EBS_1621).

Menaquinone biosynthesis, chorismate (+ polyprenyl-PP) => menaquinol (module M00116, partly present)
Step 1: Chorismate <=> Isochorismate. Reaction R01717. No gene is listed for this step.
Step 2: Isochorismate => 2-Succinyl-5-enolpyruvyl-6-hydroxy-3-cyclohexene-1-carboxylate. Reaction R08165. No gene is listed for this step.
Step 3: 2-Succinyl-5-enolpyruvyl-6-hydroxy-3-cyclohexene-1-carboxylate => (1R,6R)-6-Hydroxy-2-succinylcyclohexa-2,4-diene-1-carboxylate. Reaction R08166. No gene is listed for this step.
Step 4: (1R,6R)-6-Hydroxy-2-succinylcyclohexa-2,4-diene-1-carboxylate => 2-Succinylbenzoate. 2-Succinylbenzoate + H2O <=> (1R,6R)-6-Hydroxy-2-succinylcyclohexa-2,4-diene-1-carboxylate (R04031, EC 4.2.1.113). Catalysed by o-succinylbenzoate synthase: menC (EBS_0637).
Step 5: 2-Succinylbenzoate => 2-Succinylbenzoyl-CoA. ATP + 2-Succinylbenzoate + CoA <=> AMP + Diphosphate + 2-Succinylbenzoyl-CoA (R04030, EC 6.2.1.26). Catalysed by o-succinylbenzoate---CoA ligase: menE (EBS_0635).
Step 6: 2-Succinylbenzoyl-CoA => 1,4-Dihydroxy-2-naphthoyl-CoA. 2-Succinylbenzoyl-CoA <=> 1,4-Dihydroxy-2-naphthoyl-CoA + H2O (R07263, EC 4.1.3.36). Catalysed by naphthoate synthase: menB (EBS_0641).
Step 7: 1,4-Dihydroxy-2-naphthoyl-CoA => 1,4-Dihydroxy-2-naphthoate. Reaction R07262. No gene is listed for this step.
Step 8: 1,4-Dihydroxy-2-naphthoate + all-trans-Polyprenyl diphosphate => Demethylmenaquinol. all-trans-Polyprenyl diphosphate + 1,4-Dihydroxy-2-naphthoate <=> Demethylmenaquinol + Diphosphate + CO2 (R10757, EC 2.5.1.74). Catalysed by 1,4-dihydroxy-2-naphthoate polyprenyltransferase: menA (EBS_0642).
Step 9: Demethylmenaquinol => Menaquinol. Demethylmenaquinol + S-Adenosyl-L-methionine <=> Menaquinol + S-Adenosyl-L-homocysteine (R09736, EC 2.1.1.163). Catalysed by demethylmenaquinone methyltransferase / 2-methoxy-6-polyprenyl-1,4-benzoquinol methylase: ubiE.

Pyridoxal phosphate biosynthesis, erythrose-4P => pyridoxal-P (module M00124, partly present)
Step 1: D-Erythrose 4-phosphate <=> 4-Phospho-D-erythronate. Reaction R01825. No gene is listed for this step.
Step 2: 4-Phospho-D-erythronate <=> 2-Oxo-3-hydroxy-4-phosphobutanoate. Reaction R04210. No gene is listed for this step.
Step 3: 2-Oxo-3-hydroxy-4-phosphobutanoate <=> O-Phospho-4-hydroxy-L-threonine. O-Phospho-4-hydroxy-L-threonine + 2-Oxoglutarate <=> 2-Oxo-3-hydroxy-4-phosphobutanoate + L-Glutamate (R05085, EC 2.6.1.52). Catalysed by phosphoserine aminotransferase: serC (EBS_1049).
Step 4: O-Phospho-4-hydroxy-L-threonine => 2-Amino-3-oxo-4-phosphonooxybutyrate. O-Phospho-4-hydroxy-L-threonine + NAD+ <=> 2-Amino-3-oxo-4-phosphonooxybutyrate + NADH + H+ (R05681, EC 1.1.1.262). Catalysed by 4-hydroxythreonine-4-phosphate dehydrogenase: pdxA (EBS_0359).
Step 5: 2-Amino-3-oxo-4-phosphonooxybutyrate => 3-Amino-2-oxopropyl phosphate. 2-Amino-3-oxo-4-phosphonooxybutyrate <=> 3-Amino-2-oxopropyl phosphate + CO2 (R07406, EC 1.1.1.262). Catalysed by 4-hydroxythreonine-4-phosphate dehydrogenase: pdxA.
Step 6: 3-Amino-2-oxopropyl phosphate => Pyridoxine phosphate. 3-Amino-2-oxopropyl phosphate + 1-Deoxy-D-xylulose 5-phosphate <=> Pyridoxine phosphate + Orthophosphate + 2 H2O (R05838, EC 2.6.99.2). Catalysed by pyridoxine 5-phosphate synthase: pdxJ (EBS_1177).
Step 7: Pyridoxine phosphate => Pyridoxal phosphate. Pyridoxine phosphate + Oxygen <=> Hydrogen peroxide + Pyridoxal phosphate (R00278, EC 1.4.3.5). Catalysed by pyridoxamine 5'-phosphate oxidase: EBS_1451.

C1-unit interconversion, prokaryotes (module M00140, partly present)
Step 1: Tetrahydrofolate => 5,10-Methylenetetrahydrofolate. 5,10-Methylenetetrahydrofolate + Glycine + H2O <=> Tetrahydrofolate + L-Serine (R00945, EC 2.1.2.1). Catalysed by glycine hydroxymethyltransferase: glyA (EBS_0765).
Step 2: 5,10-Methylenetetrahydrofolate <=> 5,10-Methenyltetrahydrofolate. 5,10-Methylenetetrahydrofolate + NADP+ <=> 5,10-Methenyltetrahydrofolate + NADPH (R01220, EC 1.5.1.5). Catalysed by methylenetetrahydrofolate dehydrogenase (NADP+) / methenyltetrahydrofolate cyclohydrolase: folD (EBS_0763).
Step 3: 5,10-Methenyltetrahydrofolate <=> 10-Formyltetrahydrofolate. 5,10-Methenyltetrahydrofolate + H2O <=> 10-Formyltetrahydrofolate + H+ (R01655, EC 3.5.4.9). Catalysed by methylenetetrahydrofolate dehydrogenase (NADP+) / methenyltetrahydrofolate cyclohydrolase: folD.
Step 4: 10-Formyltetrahydrofolate => Tetrahydrofolate. Reaction R00943. No gene is listed for this step.

Pantothenate biosynthesis, valine/L-aspartate => pantothenate (module M00119, partly present)
Step 1: L-Valine <=> 3-Methyl-2-oxobutanoic acid. L-Valine + 2-Oxoglutarate <=> 3-Methyl-2-oxobutanoic acid + L-Glutamate (R01214, EC 2.6.1.42). Catalysed by branched-chain amino acid aminotransferase: EBS_1057, EBS_1955.
Step 2: 3-Methyl-2-oxobutanoic acid => 2-Dehydropantoate. 5,10-Methylenetetrahydrofolate + 3-Methyl-2-oxobutanoic acid + H2O <=> Tetrahydrofolate + 2-Dehydropantoate (R01226, EC 2.1.2.11). Catalysed by 3-methyl-2-oxobutanoate hydroxymethyltransferase: panB (EBS_1435).
Step 3: 2-Dehydropantoate => (R)-Pantoate. Reaction R02472. No gene is listed for this step.
Step 4: New starting compound: L-Aspartate => beta-Alanine. Reaction R00489. No gene is listed for this step.
Step 5: (R)-Pantoate + beta-Alanine => Pantothenate. ATP + (R)-Pantoate + beta-Alanine <=> AMP + Diphosphate + Pantothenate (R02473, EC 6.3.2.1). Catalysed by pantoate--beta-alanine ligase: panC (EBS_1434).

Further reactions
Cobyrinate => Cob(II)yrinate a,c diamide. Cobyrinate + 2 L-Glutamine + 2 ATP + 2 H2O <=> Cob(II)yrinate a,c diamide + 2 L-Glutamate + 2 ADP + 2 Orthophosphate (R05815, EC 6.3.5.11). Catalysed by cobyrinic acid a,c-diamide synthase: dsrN (EBS_1772).
Hydrogenobyrinate => Hydrogenobyrinate a,c diamide. Hydrogenobyrinate + 2 L-Glutamine + 2 ATP + 2 H2O <=> Hydrogenobyrinate a,c diamide + 2 Orthophosphate + 2 L-Glutamate + 2 ADP (R05224, EC 6.3.5.9). Catalysed by cobyrinic acid a,c-diamide synthase: dsrN.
N1-(5-Phospho-alpha-D-ribosyl)-5,6-dimethylbenzimidazole => alpha-Ribazole. N1-(5-Phospho-alpha-D-ribosyl)-5,6-dimethylbenzimidazole + H2O <=> alpha-Ribazole + Orthophosphate (R04594, EC 3.1.3.73). Catalysed by alpha-ribazole phosphatase: EBS_2052.
Coproporphyrin III => Fe-coproporphyrin III. Fe-coproporphyrin III + 2 H+ <=> Coproporphyrin III + Fe2+ (R11329, EC 4.99.1.9). Catalysed by protoporphyrin/coproporphyrin ferrochelatase: hemH.
D-Glucose 1-phosphate => UDP-glucose. UTP + D-Glucose 1-phosphate <=> Diphosphate + UDP-glucose (R00289, EC 2.7.7.9). Catalysed by UTP--glucose-1-phosphate uridylyltransferase: galU (EBS_1644).
UDP-glucose => UDP-glucuronate. UDP-glucose + H2O + 2 NAD+ <=> UDP-glucuronate + 2 NADH + 2 H+ (R00286, EC 1.1.1.22). Catalysed by UDPglucose 6-dehydrogenase: ugd (EBS_0168).
8-Amino-7-(carboxyamino)nonanoate => Dethiobiotin. 8-Amino-7-(carboxyamino)nonanoate + ATP <=> Dethiobiotin + ADP + Orthophosphate (R12934, EC 6.3.3.3). Catalysed by dethiobiotin synthetase: bioD.
Siroheme => 12,18-Didecarboxysiroheme. Siroheme <=> 12,18-Didecarboxysiroheme + 2 CO2 (R12000, EC 4.1.1.111). Catalysed by siroheme decarboxylase: nirGH (EBS_1576), nirL (EBS_1577), nirD (EBS_1578).
Chorismate => 4-Amino-4-deoxychorismate. Chorismate + L-Glutamine <=> 4-Amino-4-deoxychorismate + L-Glutamate (R01716, EC 2.6.1.85). Catalysed by para-aminobenzoate synthetase component I: pabB (EBS_1645).
4-Amino-4-deoxychorismate => 4-Aminobenzoate. 4-Amino-4-deoxychorismate <=> 4-Aminobenzoate + Pyruvate (R05553, EC 4.1.3.38). Catalysed by 4-amino-4-deoxychorismate lyase: pabC (EBS_1196).
Phylloquinone => Phylloquinol. Phylloquinone + NADH + H+ <=> Phylloquinol + NAD+ (R03816, EC 1.6.5.2). Catalysed by NAD(P)H dehydrogenase (quinone): wrbA (EBS_0742).
Heme => Heme O. Heme + H2O + trans,trans-Farnesyl diphosphate <=> Heme O + Diphosphate (R07411, EC 2.5.1.141). Catalysed by heme o synthase: cyoE (EBS_0249).
GTP => 7,8-Dihydroneopterin 3'-triphosphate. GTP + H2O <=> 7,8-Dihydroneopterin 3'-triphosphate + Formate (R00424, EC 3.5.4.16). Catalysed by GTP cyclohydrolase IB: EBS_1618.
4-Methyl-5-(2-phosphooxyethyl)thiazole + 4-Amino-5-hydroxymethyl-2-methylpyrimidine diphosphate => Thiamin monophosphate. 4-Amino-5-hydroxymethyl-2-methylpyrimidine diphosphate + 4-Methyl-5-(2-phosphooxyethyl)thiazole <=> Diphosphate + Thiamin monophosphate (R03223, EC 2.5.1.3). Catalysed by thiamine-phosphate pyrophosphorylase: thiE.
Menaquinone => Menaquinol. Menaquinone + H+ + NADH <=> Menaquinol + NAD+ (R02964, EC 1.6.5.2). Catalysed by NAD(P)H dehydrogenase (quinone): wrbA.
NAD+ => NADP+. ATP + NAD+ <=> ADP + NADP+ (R00104, EC 2.7.1.23). Catalysed by NAD+ kinase: ppnK (EBS_1075).
Dihydrofolate <=> Folate. Dihydrofolate + NAD+ <=> Folate + NADH + H+ (R02235, EC 1.5.1.3). Catalysed by dihydrofolate reductase: folA.
Folate => Tetrahydrofolate. Tetrahydrofolate + 2 NAD+ <=> Folate + 2 NADH + 2 H+ (R00937, EC 1.5.1.3). Catalysed by dihydrofolate reductase: folA.
Tetrahydrofolate <=> THF-L-glutamate. ATP + Tetrahydrofolate + L-Glutamate <=> ADP + Orthophosphate + THF-L-glutamate (R00942, EC 6.3.2.17). Catalysed by dihydrofolate synthase / folylpolyglutamate synthase: folC.
Folate => Tetrahydrofolate. Tetrahydrofolate + 2 NADP+ <=> Folate + 2 NADPH + 2 H+ (R00940, EC 1.5.1.3). Catalysed by dihydrofolate reductase: folA.
Dihydrofolate <=> Folate. Dihydrofolate + NADP+ <=> Folate + NADPH + H+ (R02236, EC 1.5.1.3). Catalysed by dihydrofolate reductase: folA.
UDP-glucuronate <=> UDP-D-galacturonate (R01385, EC 5.1.3.6). Catalysed by UDP-glucuronate 4-epimerase: EBS_1594.
4-Amino-5-hydroxymethyl-2-methylpyrimidine => 4-Amino-2-methyl-5-(phosphooxymethyl)pyrimidine. ATP + 4-Amino-5-hydroxymethyl-2-methylpyrimidine <=> ADP + 4-Amino-2-methyl-5-(phosphooxymethyl)pyrimidine (R03471, EC 2.7.1.49). Catalysed by hydroxymethylpyrimidine/phosphomethylpyrimidine kinase: thiD.
Enzyme N6-(dihydrolipoyl)lysine <=> Enzyme N6-(lipoyl)lysine. Enzyme N6-(dihydrolipoyl)lysine + NAD+ <=> Enzyme N6-(lipoyl)lysine + NADH + H+ (R07618, EC 1.8.1.4). Catalysed by dihydrolipoyl dehydrogenase: EBS_0558, EBS_1470.
L-Methionine => S-Adenosyl-L-methionine. Orthophosphate + Diphosphate + S-Adenosyl-L-methionine <=> ATP + L-Methionine + H2O (R00177, EC 2.5.1.6). Catalysed by S-adenosylmethionine synthetase: EBS_1887.
Biopterin => Tetrahydrobiopterin. Tetrahydrobiopterin + 2 NADP+ <=> Biopterin + 2 NADPH + 2 H+ (R01812, EC 1.5.1.33). Catalysed by pteridine reductase: EBS_0539.
L-Cysteine => [Enzyme]-S-sulfanylcysteine. [Enzyme]-cysteine + L-Cysteine <=> [Enzyme]-S-sulfanylcysteine + L-Alanine (R07460, EC 2.8.1.7). Catalysed by cysteine desulfurase: iscS (EBS_0964).
Biopterin => 7,8-Dihydrobiopterin. 7,8-Dihydrobiopterin + NADP+ <=> Biopterin + NADPH + H+ (R12644, EC 1.5.1.33). Catalysed by pteridine reductase: EBS_0539.
7,8-Dihydrobiopterin => Tetrahydrobiopterin. Tetrahydrobiopterin + NADP+ <=> 7,8-Dihydrobiopterin + NADPH + H+ (R11765, EC 1.5.1.3, 1.5.1.33). Catalysed by dihydrofolate reductase: folA; pteridine reductase: EBS_0539.
THF-polyglutamate <=> THF-polyglutamate. ATP + THF-polyglutamate(n) + L-Glutamate <=> ADP + Orthophosphate + THF-polyglutamate(n+1) (R04241, EC 6.3.2.17). Catalysed by dihydrofolate synthase / folylpolyglutamate synthase: folC.

Other genes on the map
EBS_0365: conserved hypothetical protein [K24843]

Modules complete in this genome
Riboflavin biosynthesis, plants and bacteria, GTP => riboflavin/FMN/FAD (M00125)
Tetrahydrofolate biosynthesis, GTP => THF (M00126)
Adenine ribonucleotide biosynthesis, IMP => ADP,ATP (M00049)
Pyrimidine ribonucleotide biosynthesis, UMP => UDP/UTP,CDP/CTP (M00052)
NAD biosynthesis, aspartate => quinolinate => NAD (M00115)
Glutathione biosynthesis, glutamate => glutathione (M00118)
Coenzyme A biosynthesis, pantothenate => CoA (M00120)
Heme biosynthesis, plants and bacteria, glutamate => heme (M00121)
Biotin biosynthesis, pimeloyl-ACP/CoA => biotin (M00123)
Pimeloyl-ACP biosynthesis, BioC-BioH pathway, malonyl-ACP => pimeloyl-ACP (M00572)
Siroheme biosynthesis, glutamyl-tRNA => siroheme (M00846)
Lipoic acid biosynthesis, plants and bacteria, octanoyl-ACP => dihydrolipoyl-E2/H (M00881)
Molybdenum cofactor biosynthesis, GTP => molybdenum cofactor (M00880)
